Stickland reaction in Clostridium difficile NAP08
Subsystem of AGORA 1.03 Clostridium difficile NAP08, a genome-scale metabolic model of Clostridium difficile NAP08. It holds 5 reactions.

1. Betaine reductase
   glycine betaine + 2 H+ + NADH + phosphate → Acetyl phosphate + H2O + NAD+ + trimethylamine  (cytosol)

2. Glycine reductase
   Glycine + 2 H+ + NADH + phosphate → Acetyl phosphate + H2O + NAD+ + Ammonium  (cytosol)

3. L-isoleucine Stickland reaction, second step
   3-methyl-2-oxopentanoate + H2O + NAD+ → 2-methylbutyrate + CO2 + H+ + NADH  (cytosol)

4. L-leucine Stickland reaction, second step
   4-methyl-2-oxopentanoate + H2O + NAD+ → CO2 + H+ + Isovalerate, 3-Methylbutanoate + NADH  (cytosol)

5. L-valine Stickland reaction, second step
   3-methyl-2-oxobutanoate + H2O + NAD+ → CO2 + H+ + Isobutyrate, 2-Methylpropanoate + NADH  (cytosol)